Phenylobacterium-zucineum (paromita98/RECONSTRUCTION-OF-GENOME-SCALE-METABOLIC-MODEL): detoxification of reactive carbonyls in chloroplasts
Organism: Phenylobacterium zucineum
26 reactions.

1. Glycerol:NAD+ oxidoreductase (rxn00763_c0), EC 1.1.1.1
   NAD + Glycerol <=> H+ + NADH + D-Glyceraldehyde  (cytosol)
   KEGG R01036; MetaNetX MNXR95709

2. Glycerol:NADP+ oxidoreductase (rxn00765_c0), EC 1.1.1.21, 1.1.1.139
   NADP + Glycerol <=> H+ + NADPH + D-Glyceraldehyde  (cytosol)
   KEGG R01041; MetaNetX MNXR95711

3. Xylitol:NADP+ oxidoreductase (rxn01043_c0), EC 1.1.1.21, 1.1.1.139
   NADP + Xylitol <=> H+ + NADPH + Xylose  (cytosol)
   KEGG R01431; MetaNetX MNXR105261

4. L-Arabitol:NAD+ 1-oxidoreductase (rxn01290_c0), EC 1.1.1.21, 1.1.1.139
   NAD + L-Lyxitol <=> H+ + NADH + L-Arabinose  (cytosol)
   KEGG R01758; MetaNetX MNXR107157

5. L-Arabitol:NADP+ 1-oxidoreductase (rxn01291_c0), EC 1.1.1.21, 1.1.1.139
   NADP + L-Lyxitol <=> H+ + NADPH + L-Arabinose  (cytosol)
   KEGG R01759; MetaNetX MNXR107158

6. D-Glucitol:NADP+ 1-oxidoreductase (rxn01310_c0), EC 1.1.1.21, 1.1.1.139
   NADP + Sorbitol <=> H+ + D-Glucose + NADPH  (cytosol)

7. Propane-1,2-diol:NAD+ 1-oxidoreductase (rxn01879_c0), EC 1.1.1.21, 1.1.1.139
   NADP + 1,2-Propanediol <=> H+ + NADPH + Lactaldehyde  (cytosol)
   KEGG R02259, R02577; MetaNetX MNXR107414

8. Lactaldehyde:NAD+ 1-oxidoreductase (rxn01835_c0), EC 1.1.1.21, 1.1.1.139
   NAD + Lactaldehyde <=> H+ + NADH + 2-Oxopropanal  (cytosol)
   KEGG R02531, R10715; MetaNetX MNXR95715

9. (R)-Lactaldehyde:NAD+ oxidoreductase (rxn01831_c0), EC 1.1.1.21, 1.1.1.139
   NAD + D-Lactaldehyde <=> H+ + NADH + 2-Oxopropanal  (cytosol)
   KEGG R02527; MetaNetX MNXR101008

10. Lactaldehyde:NAD+ 1-oxidoreductase (rxn15341_c0), EC 1.1.1.21, 1.1.1.139
   NAD + L-Lactaldehyde <=> H+ + NADH + 2-Oxopropanal  (cytosol)

11. Alditol:NAD+ 1-oxidoreductase (rxn06252_c0), EC 1.1.1.21, 1.1.1.139
   NAD + Alditol <=> H+ + NADH + Aldose  (cytosol)
   KEGG R02819; MetaNetX MNXR107749

12. Alditol:NADP+ 1-oxidoreductase (rxn06253_c0), EC 1.1.1.21, 1.1.1.139
   NADP + Alditol <=> H+ + NADPH + Aldose  (cytosol)
   KEGG R02820; MetaNetX MNXR107750

13. galactitol:NAD+ 1-oxidoreductase (rxn11551_c0), EC 1.1.1.21, 1.1.1.139
   H+ + NADH + Galactose <=> NAD + Dulcose  (cytosol)
   KEGG R01093; MetaNetX MNXR106821

14. galactitol:NADP+ 1-oxidoreductase (rxn11552_c0), EC 1.1.1.21, 1.1.1.139
   H+ + NADPH + Galactose <=> NADP + Dulcose  (cytosol)
   KEGG R01095; MetaNetX MNXR100003

15. galactitol:NAD+ 1-oxidoreductase (rxn15122_c0), EC 1.1.1.21, 1.1.1.139
   H+ + NADH + beta D-Galactose <=> NAD + Dulcose  (cytosol)

16. galactitol:NAD+ 1-oxidoreductase (rxn15123_c0), EC 1.1.1.21, 1.1.1.139
   H+ + NADH + alpha-D-Galactose <=> NAD + Dulcose  (cytosol)

17. galactitol:NADP+ 1-oxidoreductase (rxn15126_c0), EC 1.1.1.21, 1.1.1.139
   H+ + NADPH + beta D-Galactose <=> NADP + Dulcose  (cytosol)

18. galactitol:NADP+ 1-oxidoreductase (rxn15127_c0), EC 1.1.1.21, 1.1.1.139
   H+ + NADPH + alpha-D-Galactose <=> NADP + Dulcose  (cytosol)

19. xylitol:NADP+ oxidoreductase (rxn15189_c0), EC 1.1.1.21, 1.1.1.139
   NADP + Xylitol <=> H+ + NADPH + alpha-D-Xylose  (cytosol)

20. xylitol:NADP+ oxidoreductase (rxn15190_c0), EC 1.1.1.21, 1.1.1.139
   NADP + Xylitol <=> H+ + NADPH + beta-D-Xylose  (cytosol)

21. L-Arabitol:NAD+ 1-oxidoreductase (rxn15238_c0), EC 1.1.1.21, 1.1.1.139
   NAD + L-Lyxitol <=> H+ + NADH + beta-L-Arabinose  (cytosol)

22. L-Arabitol:NADP+ 1-oxidoreductase (rxn15240_c0), EC 1.1.1.21, 1.1.1.139
   NADP + L-Lyxitol <=> H+ + NADPH + beta-L-Arabinose  (cytosol)

23. L-Arabitol:NAD+ 1-oxidoreductase (rxn15239_c0), EC 1.1.1.21, 1.1.1.139
   NAD + L-Lyxitol <=> H+ + NADH + alpha-L-Arabinose  (cytosol)

24. L-Arabitol:NADP+ 1-oxidoreductase (rxn15241_c0), EC 1.1.1.21, 1.1.1.139
   NADP + L-Lyxitol <=> H+ + NADPH + alpha-L-Arabinose  (cytosol)

25. Propane-1,2-diol:NAD+ 1-oxidoreductase (rxn15345_c0), EC 1.1.1.21, 1.1.1.139
   NADP + (2S)-propane-1,2-diol <=> H+ + NADPH + L-Lactaldehyde  (cytosol)

26. Propane-1,2-diol:NAD+ 1-oxidoreductase (rxn15346_c0), EC 1.1.1.21, 1.1.1.139
   NADP + (R)-1,2-Propanediol <=> H+ + NADPH + D-Lactaldehyde  (cytosol)